# Biosynthesis of nucleotide sugars - Pseudomonas putida DOT-T1E
KEGG pathway ppx01250
Organism: Pseudomonas putida DOT-T1E (Prokaryotes > Bacteria > other Gammaproteobacteria > Pseudomonas)
The steps and any description are KEGG's general ones. This genome's genes are matched to them by orthology.
Class: Pathway map

## UDP-MurNAc biosynthesis, Fru-6P => UDP-MurNAc (module M00995, complete in this genome)
1. D-Fructose 6-phosphate => D-Glucosamine 6-phosphate. L-Glutamine + D-Fructose 6-phosphate <=> L-Glutamate + D-Glucosamine 6-phosphate (R00768, EC 2.6.1.16). Catalysed by glutamine---fructose-6-phosphate transaminase (isomerizing): glmS (T1E_3933).
2. D-Glucosamine 6-phosphate => alpha-D-Glucosamine 1-phosphate. alpha-D-Glucosamine 1-phosphate <=> D-Glucosamine 6-phosphate (R02060, EC 5.4.2.10). Catalysed by phosphoglucosamine mutase: T1E_0643.
3. alpha-D-Glucosamine 1-phosphate => N-Acetyl-alpha-D-glucosamine 1-phosphate. Acetyl-CoA + alpha-D-Glucosamine 1-phosphate <=> CoA + N-Acetyl-alpha-D-glucosamine 1-phosphate (R05332, EC 2.3.1.157). Catalysed by bifunctional UDP-N-acetylglucosamine pyrophosphorylase / glucosamine-1-phosphate N-acetyltransferase: glmU (T1E_3931).
4. N-Acetyl-alpha-D-glucosamine 1-phosphate => UDP-N-acetyl-alpha-D-glucosamine. UTP + N-Acetyl-alpha-D-glucosamine 1-phosphate <=> Diphosphate + UDP-N-acetyl-alpha-D-glucosamine (R00416, EC 2.7.7.23). Catalysed by bifunctional UDP-N-acetylglucosamine pyrophosphorylase / glucosamine-1-phosphate N-acetyltransferase: glmU.
5. UDP-N-acetyl-alpha-D-glucosamine => UDP-N-acetyl-3-(1-carboxyvinyl)-D-glucosamine. Phosphoenolpyruvate + UDP-N-acetyl-alpha-D-glucosamine <=> UDP-N-acetyl-3-(1-carboxyvinyl)-D-glucosamine + Orthophosphate (R00660, EC 2.5.1.7). Catalysed by UDP-N-acetylglucosamine 1-carboxyvinyltransferase: murA (T1E_5052).
6. UDP-N-acetyl-3-(1-carboxyvinyl)-D-glucosamine => UDP-N-acetylmuramate. UDP-N-acetylmuramate + NAD+ <=> UDP-N-acetyl-3-(1-carboxyvinyl)-D-glucosamine + NADH + H+ (R03191, EC 1.3.1.98). Catalysed by UDP-N-acetylmuramate dehydrogenase: T1E_1203. Alternatively: UDP-N-acetylmuramate + NADP+ <=> UDP-N-acetyl-3-(1-carboxyvinyl)-D-glucosamine + NADPH + H+ (R03192, EC 1.3.1.98). Catalysed by UDP-N-acetylmuramate dehydrogenase: T1E_1203.

## CMP-KDO biosynthesis, ribulose-5P => CMP-KDO (module M00063, complete in this genome)
1. D-Ribulose 5-phosphate => D-Arabinose 5-phosphate. D-Arabinose 5-phosphate <=> D-Ribulose 5-phosphate (R01530, EC 5.3.1.13). Catalysed by arabinose-5-phosphate isomerase: kpsF (T1E_3065), yrbH (T1E_5059).
2. D-Arabinose 5-phosphate => 3-Deoxy-D-manno-octulosonate 8-phosphate. 3-Deoxy-D-manno-octulosonate 8-phosphate + Orthophosphate <=> Phosphoenolpyruvate + D-Arabinose 5-phosphate + H2O (R03254, EC 2.5.1.55). Catalysed by 2-dehydro-3-deoxyphosphooctonate aldolase (KDO 8-P synthase): kdsA-2 (T1E_3066), kdsA-1 (T1E_4962).
3. 3-Deoxy-D-manno-octulosonate 8-phosphate => 3-Deoxy-D-manno-octulosonate. 3-Deoxy-D-manno-octulosonate 8-phosphate + H2O <=> 3-Deoxy-D-manno-octulosonate + Orthophosphate (R03350, EC 3.1.3.45). Catalysed by 3-deoxy-D-manno-octulosonate 8-phosphate phosphatase (KDO 8-P phosphatase): kdsC (T1E_5060).
4. 3-Deoxy-D-manno-octulosonate => CMP-3-deoxy-D-manno-octulosonate. CTP + 3-Deoxy-D-manno-octulosonate <=> Diphosphate + CMP-3-deoxy-D-manno-octulosonate (R03351, EC 2.7.7.38). Catalysed by 3-deoxy-manno-octulosonate cytidylyltransferase (CMP-KDO synthetase): kdsB (T1E_1205).

## dTDP-L-Rha biosynthesis, Glc-1P => dTDP-L-Rha (module M00793, complete in this genome)
1. D-Glucose 1-phosphate => dTDP-glucose. dTTP + D-Glucose 1-phosphate <=> Diphosphate + dTDP-glucose (R02328, EC 2.7.7.24). Catalysed by glucose-1-phosphate thymidylyltransferase: rmlA (T1E_3036).
2. dTDP-glucose => dTDP-4-oxo-6-deoxy-D-glucose. dTDP-glucose <=> dTDP-4-oxo-6-deoxy-D-glucose + H2O (R06513, EC 4.2.1.46). Catalysed by dTDP-glucose 4,6-dehydratase: T1E_3038.
3. dTDP-4-oxo-6-deoxy-D-glucose <=> dTDP-4-dehydro-beta-L-rhamnose (R06514, EC 5.1.3.13). Catalysed by dTDP-4-dehydrorhamnose 3,5-epimerase: T1E_2502, T1E_3035.
4. dTDP-4-dehydro-beta-L-rhamnose => dTDP-L-rhamnose. dTDP-L-rhamnose + NADP+ <=> dTDP-4-dehydro-beta-L-rhamnose + NADPH + H+ (R02777, EC 1.1.1.133). Catalysed by dTDP-4-dehydrorhamnose reductase: rfbD (T1E_3037), T1E_3502.

## UDP-MurNAc biosynthesis, anhMurNAc => UDP-MurNAc (module M00996, complete in this genome)
1. 1,6-Anhydro-N-acetyl-beta-muramate => N-Acetylmuramic acid 6-phosphate. ATP + 1,6-Anhydro-N-acetyl-beta-muramate + H2O <=> ADP + N-Acetylmuramic acid 6-phosphate (R12755, EC 2.7.1.170). Catalysed by anhydro-N-acetylmuramic acid kinase: anmK (T1E_5235).
2. N-Acetylmuramic acid 6-phosphate => N-Acetylmuramate. N-Acetylmuramic acid 6-phosphate + H2O <=> N-Acetylmuramate + Orthophosphate (R11785, EC 3.1.3.105). Catalysed by N-acetyl-D-muramate 6-phosphate phosphatase: T1E_3013.
3. N-Acetylmuramate => N-Acetylmuramic acid alpha-1-phosphate. N-Acetylmuramate + ATP <=> N-Acetylmuramic acid alpha-1-phosphate + ADP (R11024, EC 2.7.1.221). Catalysed by N-acetylmuramate 1-kinase: T1E_2148.
4. N-Acetylmuramic acid alpha-1-phosphate => UDP-N-acetylmuramate. N-Acetylmuramic acid alpha-1-phosphate + UTP <=> UDP-N-acetylmuramate + Diphosphate (R11025, EC 2.7.7.99). Catalysed by N-acetyl-alpha-D-muramate 1-phosphate uridylyltransferase: T1E_2147.

## UDP-Glc biosynthesis, Glc => UDP-Glc (module M00549, complete in this genome)
1. alpha-D-Glucose => alpha-D-Glucose 6-phosphate. ATP + alpha-D-Glucose <=> ADP + alpha-D-Glucose 6-phosphate (R01786, EC 2.7.1.2). Catalysed by glucokinase: glk (T1E_1988).
2. alpha-D-Glucose 6-phosphate => D-Glucose 1-phosphate. D-Glucose 1-phosphate <=> alpha-D-Glucose 6-phosphate (R00959, EC 5.4.2.2). Catalysed by phosphoglucomutase: celB (T1E_2283); phosphomannomutase / phosphoglucomutase: T1E_3027, T1E_4704.
3. D-Glucose 1-phosphate => UDP-glucose. UTP + D-Glucose 1-phosphate <=> Diphosphate + UDP-glucose (R00289, EC 2.7.7.9). Catalysed by UTP--glucose-1-phosphate uridylyltransferase: galU (T1E_1483).

## UDP-QuiNAc biosynthesis, UDP-GlcNAc => UDP-QuiNAc (module M01009, complete in this genome)
1. UDP-N-acetyl-alpha-D-glucosamine => UDP-2-acetamido-4-dehydro-2,6-dideoxyglucose. UDP-N-acetyl-alpha-D-glucosamine <=> UDP-2-acetamido-4-dehydro-2,6-dideoxyglucose + H2O (R10266, EC 4.2.1.135). Catalysed by UDP-N-acetylglucosamine 4,6-dehydratase: cap1D (T1E_3064).
2. UDP-2-acetamido-4-dehydro-2,6-dideoxyglucose => UDP-2-acetamido-2,6-dideoxy-alpha-D-glucose. UDP-2-acetamido-4-dehydro-2,6-dideoxyglucose + NADPH + H+ <=> UDP-2-acetamido-2,6-dideoxy-alpha-D-glucose + NADP+ (R12556, EC 1.1.1.426). Catalysed by UDP-N-acetyl-alpha-D-quinovosamine dehydrogenase: T1E_3062. Alternatively: UDP-2-acetamido-4-dehydro-2,6-dideoxyglucose + NADH + H+ <=> UDP-2-acetamido-2,6-dideoxy-alpha-D-glucose + NAD+ (R12760, EC 1.1.1.426). Catalysed by UDP-N-acetyl-alpha-D-quinovosamine dehydrogenase: T1E_3062.

## GDP-Man biosynthesis, Fru-6P => GDP-Man (module M01000, complete in this genome)
1. D-Fructose 6-phosphate <=> D-Mannose 6-phosphate. D-Mannose 6-phosphate <=> D-Fructose 6-phosphate (R00772, EC 5.3.1.8). Catalysed by mannose-1-phosphate guanylyltransferase / mannose-6-phosphate isomerase: algA (T1E_3026), T1E_3156.
2. D-Mannose 6-phosphate <=> D-Mannose 1-phosphate (R01818, EC 5.4.2.8). Catalysed by phosphomannomutase / phosphoglucomutase: T1E_3027, T1E_4704.
3. D-Mannose 1-phosphate => GDP-mannose. GTP + D-Mannose 1-phosphate <=> Diphosphate + GDP-mannose (R00885, EC 2.7.7.13). Catalysed by mannose-1-phosphate guanylyltransferase / mannose-6-phosphate isomerase: algA, T1E_3156.

## GDP-6-deoxy-Tal biosynthesis, GDP-Man => GDP-6-deoxy-Tal (module M01019, complete in this genome)
1. GDP-mannose => GDP-4-dehydro-6-deoxy-D-mannose. GDP-mannose <=> GDP-4-dehydro-6-deoxy-D-mannose + H2O (R00888, EC 4.2.1.47). Catalysed by GDPmannose 4,6-dehydratase: gmd (T1E_3058).
2. GDP-4-dehydro-6-deoxy-D-mannose => GDP-6-deoxy-D-talose. GDP-6-deoxy-D-talose + NAD+ <=> GDP-4-dehydro-6-deoxy-D-mannose + NADH + H+ (R03396, EC 1.1.1.135). Catalysed by GDP-6-deoxy-D-talose 4-dehydrogenase: T1E_3059. Alternatively: GDP-6-deoxy-D-talose + NADP+ <=> GDP-4-dehydro-6-deoxy-D-mannose + NADPH + H+ (R03398, EC 1.1.1.135). Catalysed by GDP-6-deoxy-D-talose 4-dehydrogenase: T1E_3059.

## UDP-ManNAcA biosynthesis, UDP-GlcNAc => UDP-ManNAcA (module M01014, complete in this genome)
1. UDP-N-acetyl-alpha-D-glucosamine <=> UDP-N-acetyl-D-mannosamine (R00420, EC 5.1.3.14). Catalysed by UDP-N-acetylglucosamine 2-epimerase (non-hydrolysing): rffE (T1E_3047).
2. UDP-N-acetyl-D-mannosamine => UDP-N-acetyl-D-mannosaminouronate. UDP-N-acetyl-D-mannosamine + 2 NAD+ + H2O <=> UDP-N-acetyl-D-mannosaminouronate + 2 NADH + 2 H+ (R03317, EC 1.1.1.336). Catalysed by UDP-N-acetyl-D-mannosaminuronic acid dehydrogenase: wecC (T1E_3046).

## ADP-LDmanHep biosynthesis, sedoheptulose-7P => ADP-LDmanHep (module M00064, partly present)
1. Sedoheptulose 7-phosphate <=> D-glycero-beta-D-manno-Heptose 7-phosphate (R05645, EC 5.3.1.28). Catalysed by D-sedoheptulose 7-phosphate isomerase: gmhA (T1E_4343).
2. D-glycero-beta-D-manno-Heptose 7-phosphate => D-glycero-beta-D-manno-Heptose 1,7-bisphosphate. ATP + D-glycero-beta-D-manno-Heptose 7-phosphate <=> ADP + D-glycero-beta-D-manno-Heptose 1,7-bisphosphate (R05646, EC 2.7.1.167). Catalysed by D-beta-D-heptose 7-phosphate kinase / D-beta-D-heptose 1-phosphate adenosyltransferase: T1E_1177.
3. D-glycero-beta-D-manno-Heptose 1,7-bisphosphate => D-glycero-beta-D-manno-Heptose 1-phosphate. D-glycero-beta-D-manno-Heptose 1,7-bisphosphate + H2O <=> D-glycero-beta-D-manno-Heptose 1-phosphate + Orthophosphate (R05647, EC 3.1.3.82). Catalysed by D-glycero-D-manno-heptose 1,7-bisphosphate phosphatase: T1E_0885.
4. D-glycero-beta-D-manno-Heptose 1-phosphate => ADP-D-glycero-beta-D-manno-heptose. ATP + D-glycero-beta-D-manno-Heptose 1-phosphate <=> Diphosphate + ADP-D-glycero-beta-D-manno-heptose (R05644, EC 2.7.7.70). Catalysed by D-beta-D-heptose 7-phosphate kinase / D-beta-D-heptose 1-phosphate adenosyltransferase: T1E_1177.
5. ADP-D-glycero-beta-D-manno-heptose => ADP-L-glycero-beta-D-manno-heptose. Reaction R05176. No gene is listed for this step.

## GDP-DDmanHep biosynthesis, sedoheptulose-7P => GDP-DDmanHep (module M01028, partly present)
1. Sedoheptulose 7-phosphate <=> D-glycero-alpha-D-manno-Heptose 7-phosphate (R09769, EC 5.3.1.28). Catalysed by D-sedoheptulose 7-phosphate isomerase: gmhA.
2. D-glycero-alpha-D-manno-Heptose 7-phosphate => D-glycero-alpha-D-manno-Heptose 1,7-bisphosphate. Reaction R09770. No gene is listed for this step.
3. D-glycero-alpha-D-manno-Heptose 1,7-bisphosphate => D-glycero-alpha-D-manno-Heptose 1-phosphate. D-glycero-alpha-D-manno-Heptose 1,7-bisphosphate + H2O <=> D-glycero-alpha-D-manno-Heptose 1-phosphate + Orthophosphate (R09771, EC 3.1.3.83). Catalysed by D-glycero-D-manno-heptose 1,7-bisphosphate phosphatase: T1E_0885.
4. D-glycero-alpha-D-manno-Heptose 1-phosphate => GDP-D-glycero-alpha-D-manno-heptose. Reaction R09772. No gene is listed for this step.

## Further reactions
- CDP-4-dehydro-6-deoxy-D-glucose => CDP-4-dehydro-3,6-dideoxy-D-glucose. CDP-4-dehydro-3,6-dideoxy-D-glucose + NAD+ + H2O <=> CDP-4-dehydro-6-deoxy-D-glucose + NADH + H+ (R03391, EC 1.17.1.1). Catalysed by CDP-4-dehydro-6-deoxyglucose reductase, E3: T1E_4414.
- CDP-4-dehydro-6-deoxy-D-glucose => CDP-4-dehydro-3,6-dideoxy-D-glucose. CDP-4-dehydro-3,6-dideoxy-D-glucose + NADP+ + H2O <=> CDP-4-dehydro-6-deoxy-D-glucose + NADPH + H+ (R03392, EC 1.17.1.1). Catalysed by CDP-4-dehydro-6-deoxyglucose reductase, E3: T1E_4414.
- UDP-glucose => UDP-glucuronate. UDP-glucose + H2O + 2 NAD+ <=> UDP-glucuronate + 2 NADH + 2 H+ (R00286, EC 1.1.1.22). Catalysed by UDPglucose 6-dehydrogenase: ugd (T1E_3041), T1E_3813.
- UDP-glucose <=> UDP-alpha-D-galactose (R00291, EC 5.1.3.2). Catalysed by UDP-glucose 4-epimerase: galE (T1E_1094), T1E_3503.
- GDP-mannose => GDP-D-mannuronate. GDP-mannose + H2O + 2 NAD+ <=> GDP-D-mannuronate + 2 NADH + 2 H+ (R00880, EC 1.1.1.132). Catalysed by GDP-mannose 6-dehydrogenase: algD (T1E_3168).
- alpha-D-Glucose 6-phosphate <=> D-Fructose 6-phosphate (R13199, EC 5.3.1.9). Catalysed by glucose-6-phosphate isomerase: pgi (T1E_0627), T1E_3067.
- N-Acetyl-D-glucosamine => N-Acetyl-alpha-D-glucosamine 1-phosphate. N-Acetyl-D-glucosamine + ATP <=> N-Acetyl-alpha-D-glucosamine 1-phosphate + ADP (R08968, EC 2.7.1.162, 2.7.1.-). Catalysed by N-acetylmuramate 1-kinase: T1E_2148.

## Modules complete in this genome
- CMP-KDO biosynthesis, ribulose-5P => CMP-KDO (M00063)
- UDP-Glc biosynthesis, Glc => UDP-Glc (M00549)
- dTDP-L-Rha biosynthesis, Glc-1P => dTDP-L-Rha (M00793)
- UDP-GlcNAc biosynthesis, prokaryotes, Fru-6P => UDP-GlcNAc (M00909)
- UDP-MurNAc biosynthesis, Fru-6P => UDP-MurNAc (M00995)
- UDP-QuiNAc biosynthesis, UDP-GlcNAc => UDP-QuiNAc (M01009)
- UDP-ManNAcA biosynthesis, UDP-GlcNAc => UDP-ManNAcA (M01014)
- UDP-MurNAc biosynthesis, anhMurNAc => UDP-MurNAc (M00996)
- GDP-Man biosynthesis, Fru-6P => GDP-Man (M01000)
- GDP-6-deoxy-Tal biosynthesis, GDP-Man => GDP-6-deoxy-Tal (M01019)
